Cardiolipin Biosynthesis CL(14:0/22:5(4Z,7Z,10Z,13Z,16Z)/16:0/22:5(4Z,7Z,10Z,13Z,16Z)) (SMP0661591)

Organism: Rattus norvegicus
Category: Metabolite Pathway / Metabolic
Propagated by homology from S

Description
Cardiolipin (CL) is an important component of the inner mitochondrial membrane where it constitutes about 20% of the total lipid composition. It is essential for the optimal function of numerous enzymes that are involved in mitochondrial energy metabolism (Wikipedia). Cardiolipin biosynthesis occurs mainly in the mitochondria, but there also exists an alternative synthesis route for CDP-diacylglycerol that takes place in the endoplasmic reticulum. This second route may supplement this pathway. All membrane-localized enzymes are coloured dark green in the image. First, dihydroxyacetone phosphate (or glycerone phosphate) from glycolysis is used by the cytosolic enzyme glycerol-3-phosphate dehydrogenase [NAD(+)] to synthesize sn-glycerol 3-phosphate. Second, the mitochondrial outer membrane enzyme glycerol-3-phosphate acyltransferase esterifies an acyl-group to the sn-1 position of sn-glycerol 3-phosphate to form 1-acyl-sn-glycerol 3-phosphate (lysophosphatidic acid or LPA). Third, the enzyme 1-acyl-sn-glycerol-3-phosphate acyltransferase converts LPA into phosphatidic acid (PA or 1,2-diacyl-sn-glycerol 3-phosphate) by esterifying an acyl-group to the sn-2 position of the glycerol backbone. PA is then transferred to the inner mitochondrial membrane to continue cardiolipin synthesis. Fourth, magnesium-dependent phosphatidate cytidylyltransferase catalyzes the conversion of PA into CDP-diacylglycerol. Fifth, CDP-diacylglycerol--glycerol-3-phosphate 3-phosphatidyltransferase synthesizes phosphatidylglycerophosphate (PGP). Sixth, phosphatidylglycerophosphatase and protein-tyrosine phosphatase dephosphorylates PGP to form phosphatidylglycerol (PG). Last, cardiolipin synthase catalyzes the synthesis of cardiolipin by transferring a phosphatidyl group from a second CDP-diacylglycerol to PG. It requires a divalent metal cation cofactor.

References
PMID 15057822, PMID 22673903, PMID 15489334, PMID 15632090